A KEGG organism pathway
Organism: Dehalococcoides mccartyi CG5 (Prokaryotes > Bacteria > Chloroflexota > Dehalococcoides)
Genes are placed on KEGG's reference pathway by orthology. The organism may not use every step.

[Reactions]
L-Asparaginyl-tRNA(Asn) => L-Aspartyl-tRNA(Asn). L-Asparaginyl-tRNA(Asn) + L-Glutamate + Orthophosphate + ADP <=> L-Aspartyl-tRNA(Asn) + L-Glutamine + ATP + H2O (R04212, EC 6.3.5.6). Catalysed by aspartyl-tRNA(Asn)/glutamyl-tRNA(Gln) amidotransferase subunit A: X794_05660.
Glutaminyl-tRNA => L-Glutamyl-tRNA(Gln). Glutaminyl-tRNA + L-Glutamate + Orthophosphate + ADP <=> L-Glutamyl-tRNA(Gln) + L-Glutamine + ATP + H2O (R03905, EC 6.3.5.7). Catalysed by aspartyl-tRNA(Asn)/glutamyl-tRNA(Gln) amidotransferase subunit A: X794_05660.
L-Glutamate => L-Glutamyl-tRNA(Glu). tRNA(Glu) + L-Glutamate + ATP <=> L-Glutamyl-tRNA(Glu) + Diphosphate + AMP (R05578, EC 6.1.1.17). Catalysed by glutamyl-tRNA synthetase: X794_05810.

[Other genes on the map]
X794_00310: tRNA-Ala [K14218]
X794_01070: tRNA-Ala [K14218]
X794_07070: tRNA-Ala [K14218]
X794_02835: tRNA-Arg [K14219]
X794_02960: tRNA-Arg [K14219]
X794_04145: tRNA-Arg [K14219]
X794_06335: tRNA-Arg [K14219]
X794_07180: tRNA-Arg [K14219]
X794_03270: tRNA-Asn [K14220]
X794_04600: tRNA-Asp [K14221]
X794_06205: tRNA-Cys [K14222]
X794_03265: tRNA-Gln [K14223]
X794_04485: tRNA-Gln [K14223]
X794_04480: tRNA-Glu [K14224]
X794_07385: tRNA-Glu [K14224]
X794_02890: tRNA-Gly [K14225]
X794_03780: tRNA-Gly [K14225]
X794_06195: tRNA-Gly [K14225]
X794_04150: tRNA-His [K14226]
X794_04460: tRNA-Ile [K14227]
X794_03005: tRNA-Leu [K14228]
X794_03260: tRNA-Leu [K14228]
X794_06190: tRNA-Leu [K14228]
X794_06215: tRNA-Leu [K14228]
X794_06330: tRNA-Leu [K14228]
X794_03605: tRNA-Lys [K14229]
X794_03885: tRNA-Lys [K14229]
X794_01535: tRNA-Met [K14230]
X794_02900: tRNA-Met [K14230]
X794_05540: tRNA-Met [K14230]
X794_03255: tRNA-Phe [K14231]
X794_02875: tRNA-Pro [K14232]
X794_03030: tRNA-Pro [K14232]
X794_07445: tRNA-Pro [K14232]
X794_02275: tRNA-Ser [K14233]
X794_02820: tRNA-Ser [K14233]
X794_02825: tRNA-Ser [K14233]
X794_05925: tRNA-Ser [K14233]
X794_01340: tRNA-Thr [K14234]
X794_04350: tRNA-Thr [K14234]
X794_04360: tRNA-Thr [K14234]
X794_06185: tRNA-Trp [K14235]
X794_04355: tRNA-Tyr [K14236]
X794_00730: tRNA-Val [K14237]
X794_04910: tRNA-Val [K14237]
X794_06340: tRNA-Val [K14237]
X794_07065: aspartyl/glutamyl-tRNA amidotransferase subunit
X794_05655: glutamyl-tRNA amidotransferase subunit

This pathway is Aminoacyl-tRNA biosynthesis - Dehalococcoides mccartyi CG5.
KEGG pathway dmz00970
Class: Genetic Information Processing > Translation
